FNED7-bin-7 (celawson87/reverseEcology), a genome-scale metabolic model of an organism or community that the file does not name: subsystems with one or two reactions
The model file names no subsystems; reactions are grouped by the subsystem or pathway that their identifiers have in BiGG, VMH, KEGG or MetaCyc, so a group may be only a fragment of its pathway.

Pentose and glucuronate interconversions
1. UDP glucose NAD 6 oxidoreductase (rxn00211_c), EC 1.1.1.22
   H2O + 2 NAD + UDP-glucose ⇌ 2 NADH + 3 H+ + UDPglucuronate  (cytosol)
   Genes: FNED7-bin-7_CDS_561 or FNED7-bin-7_CDS_569
2. ATP:D-xylulose 5-phosphotransferase (rxn01199_c), EC 2.7.1.17
   ATP + D-Lyxulose ⇌ ADP + H+ + D-Xylulose5-phosphate  (cytosol)
   Genes: FNED7-bin-7_CDS_612

superpathway of purines degradation in plants
1. Guanosine aminohydrolase (rxn01547_c), EC 3.5.4.15
   H2O + H+ + Guanosine ⇌ NH3 + Xanthosine  (cytosol)
   Genes: FNED7-bin-7_CDS_504

homospermidine biosynthesis
1. Spermidine putrescine 4 aminobutyltransferase propane 1 3 diamine forming (rxn01405_c), EC 2.5.1.44, 2.5.1.45
   Putrescine + Spermidine ⇌ 1,3-Propanediamine + Homospermidine  (cytosol)
   Genes: FNED7-bin-7_CDS_535

One carbon pool by folate
1. 5-methyltetrahydrofolate:NADP+ oxidoreductase (rxn00910_c), EC 1.5.1.20
   NADP + 5-Methyltetrahydrofolate ⇌ NADPH + H+ + 5-10-Methylenetetrahydrofolate  (cytosol)
   Genes: FNED7-bin-7_CDS_587 or FNED7-bin-7_CDS_452
2. 5-methyltetrahydrofolate:NAD+ oxidoreductase (rxn04954_c), EC 1.5.1.20
   NAD + 5-Methyltetrahydrofolate ⇌ NADH + H+ + 5-10-Methylenetetrahydrofolate  (cytosol)
   Genes: FNED7-bin-7_CDS_587 or FNED7-bin-7_CDS_452

Tropane, piperidine and pyridine alkaloid biosynthesis
1. Putrescine:putrescine 4-aminobutyltransferase (ammonia-forming) (rxn00015_c), EC 2.5.1.44
   2 Putrescine ⇌ NH3 + Homospermidine  (cytosol)
   Genes: FNED7-bin-7_CDS_535

beta-Alanine metabolism
1. N-Acetyl-beta-alanine amidohydrolase (rxn00658_c), EC 3.5.1.21
   H2O + N-Acetyl-beta-alanine ⇌ Acetate + beta-Alanine  (cytosol)
   Genes: FNED7-bin-7_CDS_759
2. beta alanyl CoA ammonia lyase acryloyl CoA forming (rxn02182_c), EC 4.3.1.6
   beta-Alanyl-CoA ⇌ NH3 + Acrylyl-CoA  (cytosol)
   Genes: FNED7-bin-7_CDS_352 or FNED7-bin-7_CDS_546

Alanine, aspartate and glutamate metabolism
1. 2 Nomega L argininosuccinate arginine lyase fumarate forming (rxn00802_c), EC 4.3.2.1
   L-Argininosuccinate ⇌ L-Arginine + Fumarate  (cytosol)
   Genes: FNED7-bin-7_CDS_352 or FNED7-bin-7_CDS_546

Carbon fixation in photosynthetic organisms
1. Sedoheptulose 1,7-bisphosphate D-glyceraldehyde-3-phosphate-lyase (rxn01334_c), EC 4.1.2.-, 4.1.2.13
   Sedoheptulose 1,7-bisphosphate ⇌ Glycerone-phosphate + D-Erythrose4-phosphate  (cytosol)
   Genes: FNED7-bin-7_CDS_661

Streptomycin biosynthesis
1. 1D myo Inositol 3 phosphate phosphohydrolase (rxn00883_c), EC 3.1.3.25
   H2O + Inositol 3-phosphate → Phosphate + L-Inositol  (cytosol)
   Genes: FNED7-bin-7_CDS_465
2. myo-Inositol:NAD+ 2-oxidoreductase (rxn00879_c), EC 1.1.1.18
   NAD + L-Inositol ⇌ NADH + H+ + 2-Inosose  (cytosol)
   Genes: FNED7-bin-7_CDS_753 or FNED7-bin-7_CDS_755

Galactose metabolism
1. ATP:D-tagatose-6-phosphate 1-phosphotransferase (rxn02314_c), EC 2.7.1.11, 2.7.1.144, 2.7.1.56
   ATP + D-Tagatose 6-phosphate ⇌ ADP + H+ + D-Tagatose 1,6-biphosphate  (cytosol)
   Genes: FNED7-bin-7_CDS_472

Ether lipid metabolism
1. rxn07261 (rxn07261_c), EC 2.7.8.1
   CMP + 2 H+ + Plasmenylethanolamine ⇌ CDPethanolamine + 1-Alkenyl-2-acylglycerol  (cytosol)
   Genes: FNED7-bin-7_CDS_829 or FNED7-bin-7_CDS_480
2. CDPethanolamine 1 alkyl 2 acylglycerol ethanolaminephosphotransferase (rxn07100_c), EC 2.7.8.1
   CDPethanolamine + 1-Alkyl-2-acylglycerol ⇌ CMP + 2 H+ + 1-Alkyl-2-acylglycerophosphoethanolamine  (cytosol)
   Genes: FNED7-bin-7_CDS_829 or FNED7-bin-7_CDS_480

Chloroalkane and chloroalkene degradation
1. trans-3-Chloro-2-propene-1-ol:NAD+ oxidoreductase (rxn14054_c), EC 1.1.1.1
   NAD + trans-3-Chloro-2-propene-1-ol ⇌ NADH + H+ + 3-Chloroallyl aldehyde  (cytosol)
   Genes: FNED7-bin-7_CDS_427
2. cis-3-Chloro-2-propene-1-ol:NAD+ oxidoreductase (rxn14089_c), EC 1.1.1.1
   NAD + cis-3-Chloro-2-propene-1-ol ⇌ NADH + H+ + cis-3-Chloroallyl aldehyde  (cytosol)
   Genes: FNED7-bin-7_CDS_427

Ubiquinone and other terpenoid-quinone biosynthesis
1. L-Tyrosine:2-oxoglutarate aminotransferase (rxn00527_c), EC 2.6.1.1, 2.6.1.5, 2.6.1.57
   2-Oxoglutarate + L-Tyrosine ⇌ L-Glutamate + p-hydroxyphenylpyruvate  (cytosol)
   Genes: FNED7-bin-7_CDS_499

Starch and sucrose metabolism
1. 3 phospho D glyceroyl phosphate alpha D glucose 1 phosphate 6 phosphotransferase (rxn01215_c), EC 2.7.1.106
   H+ + Glucose-1-phosphate + 1,3-Bisphospho-D-glycerate ⇌ 3-Phosphoglycerate + alpha-D-glucose-1,6-biphosphate  (cytosol)
   Genes: FNED7-bin-7_CDS_472

Lysine biosynthesis
1. UDP N acetylmuramoyl L alanyl D glutamate L meso 2 6 diaminoheptanedioate gamma ligase ADP forming (rxn02011_c), EC 6.3.2.13
   ATP + meso-2,6-Diaminopimelate + UDP-N-acetylmuramoyl-L-alanyl-D-glutamate → ADP + Phosphate + H+ + UDP-N-acetylmuramoyl-L-alanyl-D-gamma-glutamyl-meso-2-6-diaminopimelate  (cytosol)
   Genes: FNED7-bin-7_CDS_827 or FNED7-bin-7_CDS_478
2. Succinyl CoA 2 3 4 5 tetrahydropyridine 2 6 dicarboxylate N succinyltransferase (rxn03031_c), EC 2.3.1.117
   CoA + N-Succinyl-L-2-amino-6-oxopimelate → H2O + Succinyl-CoA + tetrahydrodipicolinate  (cytosol)
   Genes: FNED7-bin-7_CDS_572 or FNED7-bin-7_CDS_572

Flavone and flavonol biosynthesis
1. S Adenosyl L methionine 5 7 4 trihydroxyflavone 4 O methyltransferase (rxn02548_c), EC 2.1.1.75
   S-Adenosyl-L-methionine + Apigenin ⇌ S-Adenosyl-homocysteine + H+ + Acacetin  (cytosol)
   Genes: FNED7-bin-7_CDS_252

Butanoate metabolism
1. Acetoin racemase (rxn02115_c), EC 5.1.2.4
   ACTN ⇌ (S)-Acetoin  (cytosol)
   Genes: FNED7-bin-7_CDS_432
2. Acetoacetate:CoA ligase (AMP-forming) (rxn00988_c), EC 6.2.1.16
   ATP + CoA + Acetoacetate → PPi + AMP + H+ + Acetoacetyl-CoA  (cytosol)
   Genes: FNED7-bin-7_CDS_812

Glyoxylate and dicarboxylate metabolism
1. hydrogen-peroxide:hydrogen-peroxide oxidoreductase (rxn00006_c), EC 1.11.1.21, 1.11.1.6
   2 H2O2 → 2 H2O + O2  (cytosol)
   Genes: (FNED7-bin-7_CDS_202 or FNED7-bin-7_CDS_629) or (FNED7-bin-7_CDS_629 or FNED7-bin-7_CDS_202)
2. 4 hydroxy 2 oxoglutarate glyoxylate lyase pyruvate forming (rxn00328_c), EC 4.1.3.16, 4.1.3.42
   4-Hydroxy-2-oxoglutarate ⇌ Pyruvate + Glyoxalate  (cytosol)
   Genes: (FNED7-bin-7_CDS_743 and FNED7-bin-7_CDS_743) or FNED7-bin-7_CDS_743

Fructose and mannose metabolism
1. D-Fructose 1-phosphate D-glyceraldehyde-3-phosphate-lyase (rxn01870_c), EC 4.1.2.13
   D-fructose-1-phosphate ⇌ Glycerone-phosphate + D-Glyceraldehyde  (cytosol)
   Genes: FNED7-bin-7_CDS_661

Naphthalene degradation
1. 2 naphthylmethanol NAD oxidoreductase (rxn04736_c), EC 1.1.1.1
   NAD + (2-Naphthyl)methanol ⇌ NADH + H+ + 2-Naphthaldehyde  (cytosol)
   Genes: FNED7-bin-7_CDS_427
2. 1 hydroxymethylnaphthalene NAD oxidoreductase (rxn04726_c), EC 1.1.1.1
   NAD + 1-Naphthalenemethanol ⇌ NADH + H+ + 1-Naphthaldehyde  (cytosol)
   Genes: FNED7-bin-7_CDS_427

Phenylalanine metabolism
1. L phenylalanine carboxy lyase phenylethylamine forming (rxn00497_c), EC 4.1.1.28, 4.1.1.53
   L-Phenylalanine + H+ → CO2 + Phenethylamine  (cytosol)
   Genes: FNED7-bin-7_CDS_722
2. L-Phenylalanine:2-oxoglutarate aminotransferase (rxn00493_c), EC 2.6.1.1, 2.6.1.5, 2.6.1.57
   2-Oxoglutarate + L-Phenylalanine ⇌ L-Glutamate + Phenylpyruvate  (cytosol)
   Genes: FNED7-bin-7_CDS_499

D-Glutamine and D-glutamate metabolism
1. UDP-N-acetylmuramate:L-alanine ligase (ADP-forming) (rxn02286_c), EC 6.3.2.8
   ATP + L-Alanine + UDP-MurNAc → ADP + Phosphate + H+ + UDP-N-acetylmuramoyl-L-alanine  (cytosol)
   Genes: FNED7-bin-7_CDS_484 or FNED7-bin-7_CDS_833
2. UDP-N-acetylmuramoyl-L-alanine:D-glutamate ligase(ADP-forming) (rxn02008_c), EC 6.3.2.9
   ATP + D-Glutamate + UDP-N-acetylmuramoyl-L-alanine → ADP + Phosphate + H+ + UDP-N-acetylmuramoyl-L-alanyl-D-glutamate  (cytosol)
   Genes: FNED7-bin-7_CDS_830 or FNED7-bin-7_CDS_481

Fatty Acid Degradation
1. primary_alcohol:NAD+ oxidoreductase (rxn05871_c), EC 1.1.1.1, 1.1.1.71
   NAD + 1-Alcohol ⇌ NADH + H+ + RCHO  (cytosol)
   Genes: FNED7-bin-7_CDS_427

Glutathione metabolism
1. L cysteinylglycine dipeptidase (rxn00650_c), EC 3.4.11.1, 3.4.11.2, 3.4.11.23
   H2O + Cys-Gly ⇌ Glycine + L-Cysteine  (cytosol)
   Genes: (FNED7-bin-7_CDS_575 or FNED7-bin-7_CDS_576) or FNED7-bin-7_CDS_422

heterolactic fermentation
1. rxn11040 (rxn11040_c), EC 1.1.1.343, 1.1.1.44
   NAD + 6-Phospho-D-gluconate ⇌ NADH + CO2 + D-Ribulose5-phosphate  (cytosol)
   Genes: FNED7-bin-7_CDS_715

Metabolism of xenobiotics by cytochrome P450
1. Trichloroethanol:NAD+ oxidoreductase (rxn04908_c), EC 1.1.1.1
   NADH + H+ + Chloral hydrate ⇌ H2O + NAD + Trichloroethanol  (cytosol)
   Genes: FNED7-bin-7_CDS_427

Retinol metabolism
1. Retinol:NAD+ oxidoreductase (rxn01530_c), EC 1.1.1.1, 1.1.1.105
   NAD + Retinol ⇌ NADH + H+ + Retinal  (cytosol)
   Genes: FNED7-bin-7_CDS_427

long-chain fatty acid activation
1. acyl coenzyme A ligase (rxn09449_c), EC 6.2.1.3
   ATP + CoA + ocdca → PPi + AMP + H+ + strcoa  (cytosol)
   Genes: FNED7-bin-7_CDS_812
2. acyl coenzyme A ligase (rxn05736_c), EC 6.2.1.3
   ATP + CoA + Myristic acid → PPi + AMP + H+ + Myristoyl-CoA  (cytosol)
   Genes: FNED7-bin-7_CDS_812

Glycerolipid metabolism
1. Glycerol:NAD+ oxidoreductase (rxn00763_c), EC 1.1.1.-, 1.1.1.1, 1.1.1.21
   NAD + Glycerol ⇌ NADH + H+ + D-Glyceraldehyde  (cytosol)
   Genes: FNED7-bin-7_CDS_427

sedoheptulose bisphosphate bypass
1. ATP:Sedoheptulose 7-phosphate 1-phosphotransferase (rxn01343_c), EC 2.7.1.11
   ATP + Sedoheptulose7-phosphate ⇌ ADP + H+ + Sedoheptulose 1,7-bisphosphate  (cytosol)
   Genes: FNED7-bin-7_CDS_472

pentose phosphate pathway (oxidative branch) I
1. D glucose 6 phosphate NADP 1 oxidoreductase (rxn00604_c), EC 1.1.1.363, 1.1.1.49
   NADP + D-glucose-6-phosphate ⇌ NADPH + H+ + 6-phospho-D-glucono-1-5-lactone  (cytosol)
   Genes: FNED7-bin-7_CDS_714